iJN1463_naringenin_mod (SBGlab/introduccion_a_FLYCOP): Alternate Carbon, Ascorbate and Aldarate Metabolism
Organism: Pseudomonas putida KT2440
5 reactions and 5 genes.
The model file names no subsystems; reactions are grouped by the subsystem or pathway that their identifiers have in BiGG, VMH, KEGG or MetaCyc, so a group may be only a fragment of its pathway.

reaction | equation | compartment | EC | gene rule | PMID
DKGLCNR3: 2 5 diketo D gluconate reductase | 2,5-diketo-D-gluconate + H+ + NADPH -> 2-Dehydro-D-gluconate + NADP+ | cytosol | - | PP_2368 | -
GALURDH: Galacturonate dehydrogenase | D-Galacturonate + H2O + NAD+ <-> D-Galactarate + 2 H+ + NADH | cytosol | - | PP_1171 | -
GLCURDH: Glucoronate dehydrogenase | D-Glucuronate + H2O + NAD+ <-> D-Glucarate + 2 H+ + NADH | cytosol | - | PP_1171 | -
5DH4DGLCD: 5 dehydro 4 deoxyglucarate dehydratase   decarboxylating | 5-Dehydro-4-deoxy-D-glucarate + H+ -> 2 5 Dioxopentanoate + CO2 + H2O | cytosol | - | PP_3599 | -
DOPDH: Ketoglutarate semialdehyde dehydrogenase | 2 5 Dioxopentanoate + H2O + NADP+ <-> 2-Oxoglutarate + 2 H+ + NADPH | cytosol | - | PP_3602 or PP_1256 | -

Genes: PP_2368, PP_1171, PP_3599, PP_3602, PP_1256